Lipopolysaccharide biosynthesis in Pseudomonas aeruginosa PAO1
Subsystem of Pseudomonas_aeruginosa_PAO1_SEED_model (yw595/SEED), a genome-scale metabolic model of Pseudomonas aeruginosa PAO1. It holds 6 reactions and 6 genes.
The model file names no subsystems; reactions are grouped by the subsystem or pathway that their identifiers have in BiGG, VMH, KEGG or MetaCyc, so a group may be only a fragment of its pathway.

- H2O + Phosphoenolpyruvate + D-Arabinose5-phosphate → Phosphate + H+ + 3-Deoxy-D-manno-octulosonate8-phosphate in the cytosol. 2-Dehydro-3-deoxy-D-octonate-8-phosphate (EC 4.1.2.16), encoded by kdsA.
- H2O + 3-Deoxy-D-manno-octulosonate8-phosphate → Phosphate + H+ + KDO in the cytosol. 3-Deoxy-D-manno-octulosonate-8-phosphate 8-phosphohydrolase (EC 3.1.3.45), encoded by PA4458.
- CTP + KDO → PPi + CMP-KDO in the cytosol. CTP:3-deoxy-D-manno-octulosonate cytidylyltransferase (EC 2.7.7.38), encoded by kdsB.
- Sedoheptulose7-phosphate ⇌ D-Glycero-D-manno-heptose7-phosphate in the cytosol. sedoheptulose 7-phosphate isomerase (EC 5.-.-.-), encoded by PA4425.
- ATP + D-Glycero-D-manno-heptose7-phosphate ⇌ ADP + D-Glycero-D-manno-heptose1-7-bisphosphate in the cytosol. D-glycero-D-manno-heptose 7-phosphate kinase (EC 2.7.-.-), encoded by rfaE.
- H2O + D-Glycero-D-manno-heptose1-7-bisphosphate → Phosphate + H+ + D-Glycero-D-manno-heptose1-phosphate in the cytosol. D-glycero-D-manno-heptose 1,7-bisphosphate phosphatase (EC 3.1.-.-), encoded by PA0006.